# Sulfur metabolism - Xanthomonas campestris pv. campestris 8004
KEGG pathway xcb00920
Organism: Xanthomonas campestris pv. campestris 8004 (Prokaryotes > Bacteria > other Gammaproteobacteria > Xanthomonas)
The steps and any description are KEGG's general ones. This genome's genes are matched to them by orthology.
Class: Metabolism > Energy metabolism

Sulfur is an essential element for life and the metabolism of organic sulfur compounds plays an important role in the global sulfur cycle. Sulfur occurs in various oxidation states ranging from +6 in sulfate to -2 in sulfide (H2S). Sulfate reduction can occur in both an energy consuming assimilatory pathway and an energy producing dissimilatory pathway. The assimilatory pathway, which is found in a wide range of organisms, produces reduced sulfur compounds for the biosynthesis of S-containing amino acids and does not lead to direct excretion of sulfide. In the dissimilatory pathway, which is restricted to obligatory anaerobic bacterial and archaeal lineages, sulfate (or sulfur) is the terminal electron acceptor of the respiratory chain producing large quantities of inorganic sulfide. Both pathways start from the activation of sulfate by reaction with ATP to form adenylyl sulfate (APS). In the assimilatory pathway APS is converted to 3'-phosphoadenylyl sulfate (PAPS) and then reduced to sulfite, and sulfite is further reduced to sulfide by the assimilatory sulfite reductase. In the dissimilatory pathway APS is directly reduced to sulfite, and sulfite is further reduced to sulfide by the dissimilatory sulfite reductase. The capacity for oxidation of sulfur is quite widespread among bacteria and archaea, comprising phototrophs and chemolithoautotrophs. The SOX (sulfur-oxidation) system is a well-known sulfur oxidation pathway and is found in both photosynthetic and non-photosynthetic sulfur-oxidizing bacteria. Green sulfur bacteria and purple sulfur bacteria carry out anoxygenic photosynthesis with reduced sulfur compounds such as sulfide and elemental sulfur, as well as thiosulfate (in some species with the SOX system), as the electron donor for photoautotrophic growth. In some chemolithoautotrophic sulfur oxidizers (such as Thiobacillus denitrificans), it has been suggested that dissimilatory sulfur reduction enzymes operate in the reverse direction, forming a sulfur oxidation pathway from sulfite to APS and then to sulfate.

Assimilatory sulfate reduction, sulfate => H2S (module M00176, complete in this genome)
(1) Sulfate <=> Adenylyl sulfate. ATP + Sulfate <=> Diphosphate + Adenylyl sulfate (R00529, EC 2.7.7.4). Catalysed by bifunctional enzyme CysN/CysC: XC_0994; sulfate adenylyltransferase subunit 2: XC_0993.
(2) Adenylyl sulfate => 3'-Phosphoadenylyl sulfate. ATP + Adenylyl sulfate <=> ADP + 3'-Phosphoadenylyl sulfate (R00509, EC 2.7.1.25). Catalysed by bifunctional enzyme CysN/CysC: XC_0994.
(3) 3'-Phosphoadenylyl sulfate => Sulfite. Thioredoxin + 3'-Phosphoadenylyl sulfate <=> Thioredoxin disulfide + Sulfite + Adenosine 3',5'-bisphosphate (R02021, EC 1.8.4.8). Catalysed by phosphoadenosine phosphosulfate reductase: XC_0990.
(4) Sulfite <=> Hydrogen sulfide. Hydrogen sulfide + 3 NADP+ + 3 H2O <=> Sulfite + 3 NADPH + 3 H+ (R00858, EC 1.8.1.2). Catalysed by sulfite reductase (NADPH) flavoprotein alpha-component: XC_0992, XC_1334, XC_4044; sulfite reductase (NADPH) hemoprotein beta-component: XC_0991.

Further reactions
  3-(Methylthio)propanoyl-CoA => 3-(Methylthio)acryloyl-CoA. 3-(Methylthio)propanoyl-CoA + Acceptor <=> 3-(Methylthio)acryloyl-CoA + Reduced acceptor (R11130, EC 1.3.99.41). Catalysed by 3-(methylsulfanyl)propanoyl-CoA dehydrogenase: XC_1680.
  O-Acetyl-L-serine + Hydrogen sulfide => L-Cysteine. O-Acetyl-L-serine + Hydrogen sulfide <=> L-Cysteine + Acetate (R00897, EC 2.5.1.47). Catalysed by cysteine synthase: XC_0982, XC_3655.
  3'-Phosphoadenylyl sulfate => Adenylyl sulfate. 3'-Phosphoadenylyl sulfate + H2O <=> Adenylyl sulfate + Orthophosphate (R00508, EC 3.1.3.7). Catalysed by 3'(2'), 5'-bisphosphate nucleotidase: XC_1227.
  O-Succinyl-L-homoserine + Hydrogen sulfide => Succinate + L-Homocysteine. O-Succinyl-L-homoserine + Hydrogen sulfide <=> L-Homocysteine + Succinate (R01288, EC 2.5.1.48). Catalysed by cystathionine gamma-synthase: XC_1252.
  Thiosulfate => Sulfite. Thiosulfate + Cyanide ion <=> Sulfite + Thiocyanate (R01931, EC 2.8.1.1). Catalysed by thiosulfate/3-mercaptopyruvate sulfurtransferase: XC_2697.
  L-Homoserine => O-Succinyl-L-homoserine. Succinyl-CoA + L-Homoserine <=> CoA + O-Succinyl-L-homoserine (R01777, EC 2.3.1.46). Catalysed by homoserine O-acetyltransferase/O-succinyltransferase: XC_1889, XC_1251.
  Alkanesulfonate => Sulfite. Alkanesulfonate + Reduced FMN + Oxygen <=> Aldehyde + FMN + Sulfite + H2O (R07210, EC 1.14.14.5). Catalysed by FMN reductase: XC_0328.
  Methanesulfonic acid => Sulfite. Methanesulfonic acid + Reduced FMN + Oxygen <=> FMN + Sulfite + H2O + Formaldehyde (R10206, EC 1.14.14.34, 1.14.14.5). Catalysed by FMN reductase: XC_0328.

Other genes on the map
  XC_3295: ABC transporter sulfate binding protein [K23163]
  XC_3294: ABC transporter sulfate permease [K02046]
  XC_3293: ABC transporter sulfate permease [K02047]
  XC_3292: sulfate ABC transporter ATP-binding protein [K02045; EC 7.3.2.3]
  XC_3457: ABC transporter substrate binding protein [K15553]
  XC_3459: permease [K15554]
  XC_3458: ABC transporter ATP-binding component [K15555; EC 7.6.2.14]

Modules complete in this genome
  Assimilatory sulfate reduction, sulfate => H2S (M00176)
